iJDZ836 (ModelSEED/ModelSEEDDatabase): purine nucleobases degradation II (anaerobic)
Organism: Neurospora crassa OR74A
3 reactions.

1. RXN-8753
   purine + H2O -> 8-hydroxypurine + 2 H+  (cytosol)

2. RXN-8754
   8-hydroxypurine + H2O -> 6,8-dihydroxypurine  (cytosol)

3. PYRUFLAVREDUCT-RXN, EC 1.2.7.1
   pyruvate + an oxidized ferredoxin + coenzyme A + H+ -> acetyl-CoA + CO2 + a reduced ferredoxin  (cytosol)